Transport in Exiguobacterium aurantiacum DSM 6208
Subsystem of EMBL GEMs Exiguobacterium aurantiacum DSM 6208, a genome-scale metabolic model of Exiguobacterium aurantiacum DSM 6208. It holds 94 reactions and 93 genes.
The model file names no subsystems; reactions are grouped by the subsystem or pathway that their identifiers have in BiGG, VMH, KEGG or MetaCyc, so a group may be only a fragment of its pathway.

1. 2  hydroxymethyl phenol transport inout via proton symport (2HXMPt6)
   H+ [extracellular space] + 2 Hydroxymethyl phenol [extracellular space] <-> H+ [cytosol] + 2 Hydroxymethyl phenol [cytosol]

2. 2 Phosphoglycolate transport inout via proton symport (2PGLYCt6)
   H+ [extracellular space] + 2-Phosphoglycolate [extracellular space] <-> 2-Phosphoglycolate [cytosol] + H+ [cytosol]

3. 3  AMP transport inout via proton symport (3AMPt6)
   3'-AMP [extracellular space] + H+ [extracellular space] <-> H+ [cytosol] + 3'-AMP [cytosol]

4. 3  CMP transport in via proton symport (3CMPt6)
   3'-cmp [extracellular space] + H+ [extracellular space] <-> H+ [cytosol] + 3'-cmp [cytosol]

5. Guanosine 3  phsophate transport inout via proton symport (3GMPt6)
   3'-GMP [extracellular space] + H+ [extracellular space] <-> H+ [cytosol] + 3'-GMP [cytosol]

6. 3  UMP transport in via proton symport (3UMPt6)
   3'-UMP [extracellular space] + H+ [extracellular space] <-> H+ [cytosol] + 3'-UMP [cytosol]

7. L arabinitol transport via passive diffusion (ABTt_1)
   L Arabinitol [extracellular space] <-> L Arabinitol [cytosol]

8. Acetoin transport via ABC system (ACTNabc)
   ATP [cytosol] + H2O [cytosol] + R Acetoin [extracellular space] -> ADP [cytosol] + H+ [cytosol] + Phosphate [cytosol] + R Acetoin [cytosol]

9. Agmatine/putrescine antiporter (periplasm) (AGMPTRCtpp)
   Putrescine [cytosol] + Agmatine [periplasm] <-> Agmatine [cytosol] + Putrescine [periplasm]
   Genes: WP_081828270.1

10. Arbutin transport via PEPPyr PTS (ARBTpts)
   Phosphoenolpyruvate [cytosol] + Arbutin [extracellular space] -> Arbutin 6-phosphate [cytosol] + Pyruvate [cytosol]
   Genes: WP_024369826.1 and WP_024371287.1 and WP_029333891.1

11. Beta Alanine transport in via proton symport (BALAt2r)
   Beta-Alanine [extracellular space] + H+ [extracellular space] -> Beta-Alanine [cytosol] + H+ [cytosol]
   Genes: WP_081828270.1

12. Calcium efflux  via ABC system (CA2abc1), EC 3.6.3, 3.6.3.8
   ATP [cytosol] + Calcium [cytosol] + H2O [cytosol] -> ADP [cytosol] + H+ [cytosol] + Phosphate [cytosol] + Calcium [extracellular space]
   Genes: WP_029335149.1

13. Cadmium transport out via ABC system (CD2abc1), EC 3.6.3.46
   ATP [cytosol] + Cadmium [cytosol] + H2O [cytosol] -> ADP [cytosol] + H+ [cytosol] + Phosphate [cytosol] + Cadmium [extracellular space]
   Genes: WP_029333961.1 or WP_029335905.1 or WP_034799267.1

14. Cadminum transport out via antiport (CD2t4)
   Cadmium [cytosol] + H+ [extracellular space] + Potassium [extracellular space] -> H+ [cytosol] + Potassium [cytosol] + Cadmium [extracellular space]
   Genes: WP_029336176.1

15. Choline transport via ABC system (CHLabc)
   ATP [cytosol] + H2O [cytosol] + Choline [extracellular space] -> ADP [cytosol] + Choline [cytosol] + H+ [cytosol] + Phosphate [cytosol]
   Genes: WP_024370227.1 and WP_029335268.1

16. Choline sulfate transport in via ABC system (CHOLSabc_1)
   ATP [cytosol] + H2O [cytosol] + Choline sulfate [extracellular space] -> ADP [cytosol] + H+ [cytosol] + Phosphate [cytosol] + Choline sulfate [cytosol]

17. Citrate transport in via Ni complex (CITt12)
   Citrate [extracellular space] + H+ [extracellular space] + Nickel [extracellular space] -> Citrate [cytosol] + H+ [cytosol] + Nickel [cytosol]

18. Cobalt transport via ABC system (COabc)
   ATP [cytosol] + H2O [cytosol] + Co2+ [extracellular space] -> ADP [cytosol] + Co2+ [cytosol] + H+ [cytosol] + Phosphate [cytosol]
   Genes: (WP_029334927.1 and WP_051638893.1) or (WP_024372198.1 and WP_029334049.1 and WP_029334050.1)

19. L-carnitine transport via ABC system (CRNabc)
   ATP [cytosol] + H2O [cytosol] + L-Carnitine [extracellular space] -> ADP [cytosol] + L-Carnitine [cytosol] + H+ [cytosol] + Phosphate [cytosol]
   Genes: WP_024370227.1 and WP_029335268.1

20. Copper export via ATPase (Cut1), EC 3.6.3.4
   ATP [cytosol] + Cu2+ [cytosol] + H2O [cytosol] -> ADP [cytosol] + H+ [cytosol] + Phosphate [cytosol] + Cu2+ [extracellular space]
   Genes: WP_029336167.1 or WP_081828329.1

21. Cytidine transport in via proton symport (CYTDt2)
   Cytidine [extracellular space] + H+ [extracellular space] -> Cytidine [cytosol] + H+ [cytosol]
   Genes: WP_024372563.1

22. D-alanine transport via proton symport (DALAt2r)
   D-Alanine [extracellular space] + H+ [extracellular space] <-> D-Alanine [cytosol] + H+ [cytosol]
   Genes: WP_024371703.1 or WP_029333773.1 or WP_029333923.1 or WP_081828338.1

23. Dodecanoate transport via proton symport (DDCAt2pp)
   Dodecanoate (n-C12:0) [periplasm] + H+ [periplasm] -> Dodecanoate (n-C12:0) [cytosol] + H+ [cytosol]

24. Dextrin transport in via proton symport (DEXTRINt2)
   H+ [extracellular space] + Dextrin [extracellular space] -> H+ [cytosol] + Dextrin [cytosol]

25. Dipeptide transport via ABC system  cgly (DIPEPabc15)
   ATP [cytosol] + H2O [cytosol] + Cys-Gly [extracellular space] -> ADP [cytosol] + Cys-Gly [cytosol] + H+ [cytosol] + Phosphate [cytosol]
   Genes: WP_024369929.1 and WP_024369931.1 and WP_029335551.1 and WP_029335556.1

26. D-serine transport via proton symport (DSERt2)
   H+ [extracellular space] + D-Serine [extracellular space] <-> H+ [cytosol] + D-Serine [cytosol]
   Genes: WP_024371703.1

27. Iron (II) transport via ABC system (FE2abc)
   ATP [cytosol] + H2O [cytosol] + Fe2+ [extracellular space] -> ADP [cytosol] + Fe2+ [cytosol] + H+ [cytosol] + Phosphate [cytosol]
   Genes: WP_024371079.1 or WP_029335603.1 or WP_029336004.1

28. D-fructose transport via PEP:Pyr PTS (FRUpts)
   Phosphoenolpyruvate [cytosol] + D-Fructose [extracellular space] -> D-Fructose 1-phosphate [cytosol] + Pyruvate [cytosol]
   Genes: WP_029335160.1 or (WP_024369826.1 and WP_024371287.1 and WP_029335160.1)

29. Fumarate reversible transport via symport (FUMt2r)
   Fumarate [extracellular space] + H+ [extracellular space] <-> Fumarate [cytosol] + H+ [cytosol]

30. D galactose transport in via proton symport (GALt2)
   D-Galactose [extracellular space] + H+ [extracellular space] -> D-Galactose [cytosol] + H+ [cytosol]
   Genes: WP_029333936.1

31. D-glucosamine transport via PEP:Pyr PTS (GAMpts)
   Phosphoenolpyruvate [cytosol] + D-Glucosamine [extracellular space] -> D-Glucosamine 6-phosphate [cytosol] + Pyruvate [cytosol]
   Genes: WP_024369826.1 and WP_024370518.1 and WP_024371287.1

32. D gluconate transport via proton symport (GLCNt2ir)
   H+ [extracellular space] + D Gluconate [extracellular space] -> H+ [cytosol] + D Gluconate [cytosol]

33. D-glucose transport via PEP:Pyr PTS (GLCpts)
   Phosphoenolpyruvate [cytosol] + D-Glucose [extracellular space] -> D-Glucose 6-phosphate [cytosol] + Pyruvate [cytosol]
   Genes: (WP_024370518.1 and WP_029334654.1) or (WP_024369826.1 and WP_024371287.1 and WP_029334655.1) or (WP_024370518.1 and WP_029333818.1 and WP_029334654.1)

34. L-glutamine transport via ABC system (GLNabc), EC 3.6.3.21
   ATP [cytosol] + H2O [cytosol] + L-Glutamine [extracellular space] -> ADP [cytosol] + L-Glutamine [cytosol] + H+ [cytosol] + Phosphate [cytosol]
   Genes: WP_024371896.1 and WP_024372506.1 and WP_029334588.1

35. L glutamate transport via proton symport  reversible (GLUt2r)
   L-Glutamate [extracellular space] + H+ [extracellular space] <-> L-Glutamate [cytosol] + H+ [cytosol]
   Genes: WP_029334213.1

36. Na+/glutamate symport (GLUt4)
   L-Glutamate [extracellular space] + Sodium [extracellular space] -> L-Glutamate [cytosol] + Sodium [cytosol]
   Genes: WP_029334213.1

37. Glycine betaine transport via ABC system (GLYBabc)
   ATP [cytosol] + H2O [cytosol] + Glycine betaine [extracellular space] -> ADP [cytosol] + Glycine betaine [cytosol] + H+ [cytosol] + Phosphate [cytosol]
   Genes: WP_024370227.1 and WP_029335268.1

38. Glycine betaine transport via proton symport, reversible (GLYBt2r)
   Glycine betaine [extracellular space] + H+ [extracellular space] <-> Glycine betaine [cytosol] + H+ [cytosol]
   Genes: WP_029334122.1 or WP_029334890.1

39. Sn-Glycerol 3-phosphate transport via ABC system (GLYC3Pabc), EC 3.6.3.20
   ATP [cytosol] + H2O [cytosol] + Glycerol 3-phosphate [extracellular space] -> ADP [cytosol] + Glycerol 3-phosphate [cytosol] + H+ [cytosol] + Phosphate [cytosol]
   Genes: WP_029334287.1 and WP_029334288.1 and WP_029334289.1

40. Glycerol transport via uniport (facilitated diffusion) (GLYCt1)
   Glycerol [extracellular space] -> Glycerol [cytosol]
   Genes: WP_029334585.1

41. Hexadecanoate transport via proton symport (HDCAt2pp)
   H+ [periplasm] + Hexadecanoate (n-C16:0) [periplasm] -> H+ [cytosol] + Hexadecanoate (n-C16:0) [cytosol]
   Genes: WP_034798902.1

42. Hexanesulfonate transport via ABC system (HEXSabc)
   ATP [cytosol] + H2O [cytosol] + Hexanesulfonate [extracellular space] -> ADP [cytosol] + H+ [cytosol] + Phosphate [cytosol] + Hexanesulfonate [cytosol]

43. L histidine reversible transport via proton symport (HISt2r)
   H+ [extracellular space] + L-Histidine [extracellular space] <-> H+ [cytosol] + L-Histidine [cytosol]
   Genes: WP_081828270.1

44. Hydroquinone transport inout via proton symport (HQNt6)
   H+ [extracellular space] + Hydroquinone [extracellular space] <-> H+ [cytosol] + Hydroquinone [cytosol]

45. L isoleucine reversible transport via proton symport (ILEt2r)
   H+ [extracellular space] + L-Isoleucine [extracellular space] <-> H+ [cytosol] + L-Isoleucine [cytosol]
   Genes: WP_024372273.1

46. Inositol transport in via proton symport (INSTt2)
   H+ [extracellular space] + Myo-Inositol [extracellular space] <-> H+ [cytosol] + Myo-Inositol [cytosol]

47. Potassium transport via uniport (facilitated diffusion) (Kt1)
   Potassium [extracellular space] -> Potassium [cytosol]
   Genes: WP_081828272.1

48. Lactose transport via PEP:Pyr PTS (LACpts)
   Phosphoenolpyruvate [cytosol] + Lactose [extracellular space] -> Pyruvate [cytosol] + Lactose-6-phosphate [cytosol]

49. L leucine reversible transport via proton symport (LEUt2r)
   H+ [extracellular space] + L-Leucine [extracellular space] <-> H+ [cytosol] + L-Leucine [cytosol]
   Genes: WP_024372273.1

50. L-leucine transport in via sodium symport (LEUt4rpp)
   L-Leucine [periplasm] + Sodium [periplasm] <-> L-Leucine [cytosol] + Sodium [cytosol]
   Genes: WP_024372273.1

51. Malate HNa lactate antiporter (MALt10)
   L-Lactate [cytosol] + Sodium [cytosol] + 2 H+ [extracellular space] + L-Malate [extracellular space] -> 2 H+ [cytosol] + L-Malate [cytosol] + L-Lactate [extracellular space] + Sodium [extracellular space]
   Genes: WP_029335224.1

52. Maltose transport via ABC system (MALTabc), EC 3.6.3.19
   ATP [cytosol] + H2O [cytosol] + Maltose [extracellular space] -> ADP [cytosol] + H+ [cytosol] + Maltose [cytosol] + Phosphate [cytosol]
   Genes: WP_029335767.1 and WP_029335768.1 and WP_029335770.1

53. MALTHPabc
   ATP [cytosol] + H2O [cytosol] + Maltoheptaose [extracellular space] -> ADP [cytosol] + H+ [cytosol] + Maltoheptaose [cytosol] + Phosphate [cytosol]

54. Maltose transport via PEP:Pyr PTS (MALTpts)
   Phosphoenolpyruvate [cytosol] + Maltose [extracellular space] -> Maltose 6'-phosphate [cytosol] + Pyruvate [cytosol]

55. L-methionine transport via ABC system (METabc)
   ATP [cytosol] + H2O [cytosol] + L-Methionine [extracellular space] -> ADP [cytosol] + H+ [cytosol] + L-Methionine [cytosol] + Phosphate [cytosol]
   Genes: (WP_024371919.1 and WP_029333964.1 and WP_029335000.1) or (WP_029334630.1 and WP_029334631.1 and WP_029334632.1)

56. L methionine S oxide transport via ABC system (METSabc)
   ATP [cytosol] + H2O [cytosol] + L Methionine S oxide [extracellular space] -> ADP [cytosol] + H+ [cytosol] + Phosphate [cytosol] + L Methionine S oxide [cytosol]
   Genes: WP_029334630.1 and WP_029334631.1 and WP_029334632.1

57. Magnesium transport via ABC system (MG2abc), EC 3.6.3.2
   ATP [cytosol] + H2O [cytosol] + Magnesium [extracellular space] -> ADP [cytosol] + H+ [cytosol] + Magnesium [cytosol] + Phosphate [cytosol]
   Genes: WP_029334833.1

58. Magnesium transport in/out via permease (no H+) (MGt5)
   Magnesium [extracellular space] -> Magnesium [cytosol]
   Genes: WP_029334144.1 or WP_051638921.1

59. Manganese transport via ABC system (MNabc), EC 3.6.3.35
   ATP [cytosol] + H2O [cytosol] + Mn2+ [extracellular space] -> ADP [cytosol] + H+ [cytosol] + Mn2+ [cytosol] + Phosphate [cytosol]
   Genes: WP_029333770.1 or (WP_024371465.1 and WP_029334760.1)

60. Mannitol transport via PEP:Pyr PTS (MNLpts)
   Phosphoenolpyruvate [cytosol] + D-Mannitol [extracellular space] -> D-Mannitol 1-phosphate [cytosol] + Pyruvate [cytosol]
   Genes: WP_024369826.1 and WP_024371287.1 and WP_029333682.1

61. Sodium proton antiporter (H:NA is 2) (NAt3_2)
   Sodium [cytosol] + 2 H+ [extracellular space] -> 2 H+ [cytosol] + Sodium [extracellular space]
   Genes: WP_029335175.1

62. Ammonia ireversible transport (periplasm) (NH4tpp_1)
   H+ [periplasm] + Ammonium [periplasm] -> H+ [cytosol] + Ammonium [cytosol]
   Genes: WP_024371799.1

63. O-antigen unit (O5) translocase (OAO5t3pp)
   H+ [periplasm] + Undecaprenyl diphosphate galactose-rhamnose-mannose-abequose-acetyl [cytosol] -> H+ [cytosol] + Undecaprenyl diphosphate galactose-rhamnose-mannose-abequose-acetyl [periplasm]

64. O-antigen unit (O5) translocase (OAO5t3ex)
   Undecaprenyl diphosphate galactose-rhamnose-mannose-abequose-acetyl [periplasm] -> Undecaprenyl diphosphate galactose-rhamnose-mannose-abequose-acetyl [extracellular space]

65. Octadecanoate transport via proton symport (OCDCAt2pp)
   H+ [periplasm] + Octadecanoate (n-C18:0) [periplasm] -> H+ [cytosol] + Octadecanoate (n-C18:0) [cytosol]

66. Octadecenoate transport via proton symport (OCDCEAt2pp)
   H+ [periplasm] + Octadecenoate (n-C18:1) [periplasm] -> H+ [cytosol] + Octadecenoate (n-C18:1) [cytosol]

67. Pdima translocase (PDIMAT)
   Phthiocerol dimycocerosate A (Mtb) [cytosol] -> Phthiocerol dimycocerosate A (Mtb) [extracellular space]

68. L phenylalanine reversible transport via proton symport (PHEt2r)
   H+ [extracellular space] + L-Phenylalanine [extracellular space] <-> H+ [cytosol] + L-Phenylalanine [cytosol]
   Genes: WP_081828270.1

69. Phosphate transport via ABC system (PIabc), EC 3.6.3.27
   ATP [cytosol] + H2O [cytosol] + Phosphate [extracellular space] -> ADP [cytosol] + H+ [cytosol] + 2 Phosphate [cytosol]
   Genes: WP_029334434.1 or (WP_024371477.1 and WP_024371478.1 and WP_024371479.1 and WP_029334766.1)

70. Phosphate transport in/out via three Na+ symporter (PIt7)
   3 Sodium [extracellular space] + Phosphate [extracellular space] -> 3 Sodium [cytosol] + Phosphate [cytosol]
   Genes: WP_029334764.1

71. L-proline transport via ABC system (PROabc)
   ATP [cytosol] + H2O [cytosol] + L-Proline [extracellular space] -> ADP [cytosol] + H+ [cytosol] + Phosphate [cytosol] + L-Proline [cytosol]
   Genes: WP_024370227.1 and WP_029335268.1

72. Raffinose transport in via proton symport (RAFFINt2)
   H+ [extracellular space] + Raffinose [extracellular space] -> H+ [cytosol] + Raffinose [cytosol]

73. Riboflavin transport in via proton symport (RIBFLVt2)
   H+ [extracellular space] + Riboflavin [extracellular space] -> H+ [cytosol] + Riboflavin [cytosol]
   Genes: WP_024372564.1

74. Salicin transport via PEP:Pyr PTS (SALCpts)
   Phosphoenolpyruvate [cytosol] + Salicin [extracellular space] -> Pyruvate [cytosol] + Salicin 6-phosphate [cytosol]
   Genes: WP_024369826.1 and WP_024371287.1 and WP_029333891.1

75. Sulfate transport in via proton symport (SO4t2)
   H+ [extracellular space] + Sulfate [extracellular space] -> H+ [cytosol] + Sulfate [cytosol]
   Genes: WP_029334484.1 or WP_029334614.1

76. Spermidine transport via ABC system (SPMDabc), EC 3.6.3.31
   ATP [cytosol] + H2O [cytosol] + Spermidine [extracellular space] -> ADP [cytosol] + H+ [cytosol] + Phosphate [cytosol] + Spermidine [cytosol]
   Genes: WP_024372393.1 and WP_029335874.1 and WP_029335876.1 and WP_029335878.1

77. Sulfur diffusion (St)
   Sulfur [extracellular space] <-> Sulfur [cytosol]
   Genes: none (spontaneous)

78. Sucrose transport via PEP:Pyr PTS (SUCpts)
   Phosphoenolpyruvate [cytosol] + Sucrose [extracellular space] -> Pyruvate [cytosol] + Sucrose 6-phosphate [cytosol]
   Genes: WP_029335133.1 or (WP_024369826.1 and WP_024371287.1 and WP_029334210.1)

79. Thymidine transport in via proton symport (THMDt2)
   H+ [extracellular space] + Thymidine [extracellular space] -> H+ [cytosol] + Thymidine [cytosol]
   Genes: WP_024372563.1

80. Trehalose transport via PEP:Pyr PTS (TREpts), EC 2.7.1.69
   Phosphoenolpyruvate [cytosol] + Trehalose [extracellular space] -> Pyruvate [cytosol] + Alpha,alpha'-Trehalose 6-phosphate [cytosol]
   Genes: WP_024369826.1 and WP_024370498.1 and WP_024371287.1

81. L tryptophan reversible transport via proton symport (TRPt2r)
   H+ [extracellular space] + L-Tryptophan [extracellular space] <-> H+ [cytosol] + L-Tryptophan [cytosol]
   Genes: WP_081828270.1

82. Tetradecanoate transport via proton symport (TTDCAt2pp)
   H+ [periplasm] + Tetradecanoate (n-C14:0) [periplasm] -> H+ [cytosol] + Tetradecanoate (n-C14:0) [cytosol]

83. L tyrosine reversible transport via proton symport (TYRt2r)
   H+ [extracellular space] + L-Tyrosine [extracellular space] <-> H+ [cytosol] + L-Tyrosine [cytosol]
   Genes: WP_081828270.1

84. Uracil transport in via proton symport (URAt2)
   H+ [extracellular space] + Uracil [extracellular space] -> H+ [cytosol] + Uracil [cytosol]
   Genes: WP_024370041.1

85. Urate permease (URATEt_1)
   H+ [extracellular space] + Urate [extracellular space] <-> H+ [cytosol] + Urate [cytosol]
   Genes: WP_029333822.1

86. L valine reversible transport via proton symport (VALt2r)
   H+ [extracellular space] + L-Valine [extracellular space] <-> H+ [cytosol] + L-Valine [cytosol]
   Genes: WP_024372273.1

87. Xanthine transport in via proton symport (XANt2)
   H+ [extracellular space] + Xanthine [extracellular space] -> H+ [cytosol] + Xanthine [cytosol]
   Genes: WP_024370884.1 or WP_029333822.1

88. Nitrite transport in via proton symport, reversible (NO2t2r)
   H+ [extracellular space] + Nitrite [extracellular space] <-> H+ [cytosol] + Nitrite [cytosol]
   Genes: WP_029333866.1 or WP_029335234.1

89. Nitrite transport out via proton antiport (NO2t3)
   Nitrite [cytosol] + H+ [extracellular space] -> H+ [cytosol] + Nitrite [extracellular space]
   Genes: WP_029335234.1

90. Nitrate transport in via nitrite antiport (NO3t7)
   Nitrite [cytosol] + Nitrate [extracellular space] -> Nitrate [cytosol] + Nitrite [extracellular space]
   Genes: WP_029333866.1

91. D-ribose transport via ABC system (RIBabc), EC 3.6.3.17
   ATP [cytosol] + H2O [cytosol] + D-Ribose [extracellular space] -> ADP [cytosol] + H+ [cytosol] + Phosphate [cytosol] + D-Ribose [cytosol]
   Genes: WP_024371255.1 and WP_024371257.1 and WP_024371258.1 and WP_029334116.1

92. D ribose transport out via ABC system (RIBabc1)
   ATP [cytosol] + H2O [cytosol] + D-Ribose [cytosol] -> ADP [cytosol] + H+ [cytosol] + Phosphate [cytosol] + D-Ribose [extracellular space]
   Genes: WP_024371255.1 and WP_024371257.1 and WP_024371258.1 and WP_029334116.1

93. Zinc transport out via antiport (ZN2t4)
   Zinc [cytosol] + H+ [extracellular space] + Potassium [extracellular space] -> H+ [cytosol] + Potassium [cytosol] + Zinc [extracellular space]
   Genes: WP_029336176.1

94. Zinc transport via ABC system (ZNabc), EC 3.6.3.5
   ATP [cytosol] + H2O [cytosol] + Zinc [extracellular space] -> ADP [cytosol] + H+ [cytosol] + Phosphate [cytosol] + Zinc [cytosol]
   Genes: WP_029333770.1 or (WP_024371465.1 and WP_029334760.1)

Genes: WP_081828270.1, WP_024369826.1, WP_024371287.1, WP_029333891.1, WP_029335149.1, WP_029333961.1, WP_029335905.1, WP_034799267.1, WP_029336176.1, WP_024370227.1, WP_029335268.1, WP_029334927.1, WP_051638893.1, WP_024372198.1, WP_029334049.1, WP_029334050.1, WP_029336167.1, WP_081828329.1, WP_024372563.1, WP_024371703.1, WP_029333773.1, WP_029333923.1, WP_081828338.1, WP_024369929.1, WP_024369931.1, WP_029335551.1, WP_029335556.1, WP_024371079.1, WP_029335603.1, WP_029336004.1, WP_029335160.1, WP_029333936.1, WP_024370518.1, WP_029334654.1, WP_029334655.1, WP_029333818.1, WP_024371896.1, WP_024372506.1, WP_029334588.1, WP_029334213.1, WP_029334122.1, WP_029334890.1, WP_029334287.1, WP_029334288.1, WP_029334289.1, WP_029334585.1, WP_034798902.1, WP_024372273.1, WP_081828272.1, WP_029335224.1, WP_029335767.1, WP_029335768.1, WP_029335770.1, WP_024371919.1, WP_029333964.1, WP_029335000.1, WP_029334630.1, WP_029334631.1, WP_029334632.1, WP_029334833.1, WP_029334144.1, WP_051638921.1, WP_029333770.1, WP_024371465.1, WP_029334760.1, WP_029333682.1, WP_029335175.1, WP_024371799.1, WP_029333866.1, WP_029335234.1, WP_029334434.1, WP_024371477.1, WP_024371478.1, WP_024371479.1, WP_029334766.1, WP_029334764.1, WP_024371255.1, WP_024371257.1, WP_024371258.1, WP_029334116.1, WP_024372564.1, WP_029334484.1, WP_029334614.1, WP_024372393.1, WP_029335874.1, WP_029335876.1, WP_029335878.1, WP_029335133.1, WP_029334210.1, WP_024370498.1, WP_024370041.1, WP_029333822.1, WP_024370884.1